Naphthalene degradation - Afipia carboxidovorans OM5 (Mississippi)
KEGG pathway oca00626
Organism: Afipia carboxidovorans OM5 (Mississippi) (Prokaryotes > Bacteria > Alphaproteobacteria > Afipia)
The steps and any description are KEGG's general ones. This genome's genes are matched to them by orthology.
Class: Metabolism > Xenobiotics biodegradation and metabolism

Reactions
1-Hydroxymethylnaphthalene => 1-Naphthaldehyde. 1-Hydroxymethylnaphthalene + NAD+ <=> 1-Naphthaldehyde + NADH + H+ (R06917, EC 1.1.1.1). Catalysed by S-(hydroxymethyl)glutathione dehydrogenase / alcohol dehydrogenase: OCAR_5733, OCAR_6856; alcohol dehydrogenase, propanol-preferring: OCAR_6826, OCAR_6359.
(2-Naphthyl)methanol => 2-Naphthaldehyde. (2-Naphthyl)methanol + NAD+ <=> 2-Naphthaldehyde + NADH + H+ (R06927, EC 1.1.1.1). Catalysed by S-(hydroxymethyl)glutathione dehydrogenase / alcohol dehydrogenase: OCAR_5733, OCAR_6856; alcohol dehydrogenase, propanol-preferring: OCAR_6826, OCAR_6359.
